Pentose phosphate pathway in Dechlorosoma suillum PS
Subsystem of EMBL GEMs Dechlorosoma suillum PS, a genome-scale metabolic model of Dechlorosoma suillum PS. It holds 6 reactions and 5 genes.
The model file names no subsystems; reactions are grouped by the subsystem or pathway that their identifiers have in BiGG, VMH, KEGG or MetaCyc, so a group may be only a fragment of its pathway.

1. Sedoheptulose 1,7-bisphosphate D-glyceraldehyde-3-phosphate-lyase (FBA3), EC 4.1.2.13
   Sedoheptulose 1,7-bisphosphate ⇌ Dihydroxyacetone phosphate + D-Erythrose 4-phosphate  (cytosol)
   Genes: WP_014235177.1

2. Transketolase (TKT2), EC 2.2.1.1
   D-Erythrose 4-phosphate + D-Xylulose 5-phosphate ⇌ D-Fructose 6-phosphate + Glyceraldehyde 3-phosphate  (cytosol)
   Genes: WP_014236649.1

3. Transketolase (TKT1), EC 2.2.1.1
   Alpha-D-Ribose 5-phosphate + D-Xylulose 5-phosphate ⇌ Glyceraldehyde 3-phosphate + Sedoheptulose 7-phosphate  (cytosol)
   Genes: WP_014236649.1

4. Glucose 6 phosphate isomerase (G6PI), EC 5.3.1.9
   D-Glucose 6-phosphate ⇌ Beta D glucose 6 phosphate  (cytosol)
   Genes: WP_014236340.1

5. Ribose-5-phosphate isomerase (RPI), EC 5.3.1.6
   Alpha-D-Ribose 5-phosphate ⇌ D-Ribulose 5-phosphate  (cytosol)
   Genes: WP_014236662.1

6. Ribulose 5-phosphate 3-epimerase (RPE), EC 5.1.3.1
   D-Ribulose 5-phosphate ⇌ D-Xylulose 5-phosphate  (cytosol)
   Genes: WP_014235343.1

Genes: WP_014235177.1, WP_014236340.1, WP_014235343.1, WP_014236662.1, WP_014236649.1